One subsystem of Pseudomonas_SEED_model (YongNie-PKU/GSMM-models), a genome-scale metabolic model of an organism or community that the file does not name: 4 reactions and 6 genes.
The model file names no subsystems; reactions are grouped by the subsystem or pathway that their identifiers have in BiGG, VMH, KEGG or MetaCyc, so a group may be only a fragment of its pathway.

reaction | equation | compartment | EC | gene rule | PMID
glutamate racemase | L-Glutamate <-> D-Glutamate | cytosol_0 | 5.1.1.3 | QKJ37735.1 or QKJ35063.1 or QKJ35155.1 or QKJ38350.1 | -
D glutamate hydro lyase cyclizing 5 oxo D proline forming | D-Glutamate <-> H2O + 5-Oxo-D-proline | cytosol_0 | 4.2.1.48 | QKJ36275.1 or QKJ36948.1 | -
UDP-N-acetylmuramoyl-L-alanine:D-glutamate ligase(ADP-forming) | UDP-N-acetylmuramoyl-L-alanine + D-Glutamate + ATP -> H+ + ADP + UDP-N-acetylmuramoyl-L-alanyl-D-glutamate + Phosphate | cytosol_0 | 6.3.2.9 | unknown gene | -
UDP-N-acetylmuramate:L-alanine ligase (ADP-forming) | UDP-MurNAc + ATP + L-Alanine -> UDP-N-acetylmuramoyl-L-alanine + ADP + H+ + Phosphate | cytosol_0 | 6.3.2.8 | unknown gene | -

Genes: QKJ36275.1, QKJ36948.1, QKJ37735.1, QKJ35063.1, QKJ35155.1, QKJ38350.1

Subsystem: D-Glutamine and D-glutamate metabolism